# Phosphonate and phosphinate metabolism - Methylobacterium sp. CLZ
KEGG pathway mecl00440
Organism: Methylobacterium sp. CLZ (Prokaryotes > Bacteria > Alphaproteobacteria > Methylobacterium)
The steps and any description are KEGG's general ones. This genome's genes are matched to them by orthology.
Only part of this genome's gene assignments is listed here.
Class: Metabolism > Metabolism of other amino acids

Reactions
  alpha-D-Ribose 1,2-cyclic phosphate 5-phosphate => D-Ribose 1,5-bisphosphate. alpha-D-Ribose 1,2-cyclic phosphate 5-phosphate + H2O <=> D-Ribose 1,5-bisphosphate (R10205, EC 3.1.4.55). Catalysed by phosphoribosyl 1,2-cyclic phosphate phosphodiesterase: CLZ_20640.
